One subsystem of reduced_model_S2 (LewisLabUCSD/iCHO3K), a genome-scale metabolic model of an organism or community that the file does not name: 1377 reactions and 130 genes (part 7 of 7).

reaction | equation | compartment | EC | gene rule | PMID
acetyl-CoA acyltransferase (tetracosanoyl-CoA), peroxisomal | CoA + 3 oxohexacosyl coa c47h80n7o18p3s → acetyl-coa + Lignoceroyl coenzyme A | peroxisome | - | LOC100754813 or LOC100753943 | -
Medium-Chain Acyl Coenzyme A Dehydrogenase | FAD + docosanoyl coenzyme a → FADH2 + (2e)-docosenoyl coenzyme a | mitochondrion | - | Acadvl or Acadl or Acadm or Acad9 | -
Enoyl Coenzyme A Hydratase | h2o + (2e)-docosenoyl coenzyme a → 3-hydroxydocosanoyl coenzyme a | mitochondrion | - | Hadha or Echs1 | -
3-Hydroxyacyl Coenzyme A Dehydrogenase | NAD+ + 3-hydroxydocosanoyl coenzyme a → H+ + NADH + 3-oxodocosanoyl coenzyme a | mitochondrion | - | Hsd17b10 or Hadha or Hadh | -
Acetyl Coenzyme A C-Acyltransferase | CoA + 3-oxodocosanoyl coenzyme a → acetyl-coa + arachidyl coenzyme a | mitochondrion | - | Hadha or Hadhb or Acaa2 | -
Medium-Chain Acyl Coenzyme A Dehydrogenase | FAD + heneicosanoyl coenzyme a → FADH2 + (2e)-heneicosenoyl coenzyme a | mitochondrion | - | Acadvl or Acadl or Acadm or Acad9 | -
Enoyl Coenzyme A Hydratase | h2o + (2e)-heneicosenoyl coenzyme a → 3-hydroxyheneicosanoyl coenzyme a | mitochondrion | - | Hadha or Echs1 | -
3-Hydroxyacyl Coenzyme A Dehydrogenase | NAD+ + 3-hydroxyheneicosanoyl coenzyme a → H+ + NADH + 3-oxoheneicosanoyl coenzyme a | mitochondrion | - | Hsd17b10 or Hadha or Hadh | -
Acetyl Coenzyme A C-Acyltransferase | CoA + 3-oxoheneicosanoyl coenzyme a → acetyl-coa + nonadecanoyl coenzyme a | mitochondrion | - | Hadha or Hadhb or Acaa2 | -
Medium-Chain Acyl Coenzyme A Dehydrogenase | FAD + nonadecanoyl coenzyme a → FADH2 + (2e)-nonadecenoyl coenzyme a | mitochondrion | - | Acadvl or Acadl or Acadm or Acad9 | -
Enoyl Coenzyme A Hydratase | h2o + (2e)-nonadecenoyl coenzyme a → 3-hydroxynonadecanoyl coenzyme a | mitochondrion | - | Hadha or Echs1 | -
3-Hydroxyacyl Coenzyme A Dehydrogenase | NAD+ + 3-hydroxynonadecanoyl coenzyme a → H+ + NADH + 3-oxononadecanoyl coenzyme a | mitochondrion | - | Hsd17b10 or Hadha or Hadh | -
Acetyl Coenzyme A C-Acyltransferase | CoA + 3-oxononadecanoyl coenzyme a → acetyl-coa + heptadecanoyl coa | mitochondrion | - | Hadha or Hadhb or Acaa2 | -
Medium-Chain Acyl Coenzyme A Dehydrogenase | FAD + Docosenoyl-CoA → FADH2 + trans,cis-2,13-docosadienoyl coenzyme a | mitochondrion | - | Acadvl or Acadl or Acadm or Acad9 | -
Enoyl Coenzyme A Hydratase | h2o + trans,cis-2,13-docosadienoyl coenzyme a → 3(s)-hydroxy-13cis-docosenoyl coenzyme a | mitochondrion | - | Hadha or Echs1 | -
3-Hydroxyacyl Coenzyme A Dehydrogenase | NAD+ + 3(s)-hydroxy-13cis-docosenoyl coenzyme a → H+ + NADH + 3-oxo-13cis-docosenoyl-coa | mitochondrion | - | Hsd17b10 or Hadha or Hadh | -
Acetyl Coenzyme A C-Acyltransferase | CoA + 3-oxo-13cis-docosenoyl-coa → acetyl-coa + 11z-eicosenoyl coenzyme a | mitochondrion | - | Hadha or Hadhb or Acaa2 | -
Medium-Chain Acyl Coenzyme A Dehydrogenase | FAD + 11z-eicosenoyl coenzyme a → FADH2 + trans,cis-2,11-eicosadienoyl coenzyme a | mitochondrion | - | Acadvl or Acadl or Acadm or Acad9 | -
Enoyl Coenzyme A Hydratase | h2o + trans,cis-2,11-eicosadienoyl coenzyme a → 3(s)-hydroxy-11-cis-eicosenoyl coenzyme a | mitochondrion | - | Hadha or Echs1 | -
3-Hydroxyacyl Coenzyme A Dehydrogenase | NAD+ + 3(s)-hydroxy-11-cis-eicosenoyl coenzyme a → H+ + NADH + (11Z)-3-oxoicosa-11-enoyl-CoA | mitochondrion | - | Hsd17b10 or Hadha or Hadh | -
Acetyl Coenzyme A C-Acyltransferase | CoA + (11Z)-3-oxoicosa-11-enoyl-CoA → acetyl-coa + octadecenoyl-coa (n-c18:1coa) | mitochondrion | - | Hadha or Hadhb or Acaa2 | -
Medium-Chain Acyl Coenzyme A Dehydrogenase | FAD + 13z-eicosenoyl coenzyme a → FADH2 + trans,cis-2,13-eicosadienoyl coenzyme a | mitochondrion | - | Acadvl or Acadl or Acadm or Acad9 | -
Enoyl Coenzyme A Hydratase | h2o + trans,cis-2,13-eicosadienoyl coenzyme a → 3(s)-hydroxy-13-cis-eicosenoyl coenzyme a | mitochondrion | - | Hadha or Echs1 | -
3-Hydroxyacyl Coenzyme A Dehydrogenase | NAD+ + 3(s)-hydroxy-13-cis-eicosenoyl coenzyme a → H+ + NADH + (13Z)-3-oxoicosenoyl-CoA(4-) | mitochondrion | - | Hsd17b10 or Hadha or Hadh | -
Acetyl Coenzyme A C-Acyltransferase | CoA + (13Z)-3-oxoicosenoyl-CoA(4-) → acetyl-coa + cis-vaccenoyl CoA | mitochondrion | - | Hadha or Hadhb or Acaa2 | -
Acyl Coenzyme A Oxidase | o2 + 17z-hexacosenoyl coenzyme a → hydrogen peroxide + trans,cis-2,17-hexacosadienoyl coenzyme a | peroxisome | - | Acox3 or Acox1 | -
Enoyl Coenzyme A Hydratase | h2o + trans,cis-2,17-hexacosadienoyl coenzyme a → 3(s)-hydroxy-hexacosenoyl coenzyme a | peroxisome | - | Ehhadh | -
3-Hydroxyacyl Coenzyme A Dehydrogenase | NAD+ + 3(s)-hydroxy-hexacosenoyl coenzyme a → H+ + NADH + 3-oxo-hexacosenoyl coenzyme a | peroxisome | - | Ehhadh or Hsd17b4 | -
Acetyl Coenzyme A C-Acyltransferase | CoA + 3-oxo-hexacosenoyl coenzyme a → acetyl-coa + nervonyl coenzyme a | peroxisome | - | LOC100754813 or Myo5b | -
peroxisomal acyl-CoA thioesterase (C24:1) | h2o + nervonyl coenzyme a → H+ + CoA + nervonate; cis-15-tetracosenoate | peroxisome | - | Them5 or LOC100773433 | -
fatty-acid--CoA ligase (n-C24:1) | CoA + atp c10h12n5o13p3 + nervonate; cis-15-tetracosenoate → diphosphate + amp c10h12n5o7p + nervonyl coenzyme a | peroxisome | - | Slc27a1 or Slc27a2 or Slc27a3 or Slc27a4 or Slc27a5 or Slc27a6 | -
acyl-CoA oxidase (n-9,C24:1) | o2 + nervonyl coenzyme a → hydrogen peroxide + trans,cis-2,15-tetracosadienoyl-coa | peroxisome | - | Acox1 | -
3-hydroxyacyl-CoA dehydratase (n-9,C24:1) | h2o + trans,cis-2,15-tetracosadienoyl-coa ⇌ (3R,15Z)-3-hydroxytetracosenoyl-CoA(4-) | peroxisome | - | Hsd17b4 or Ehhadh | -
3-hydroxyacyl-CoA dehydrogenase (n-9,C24:1) | NAD+ + (3R,15Z)-3-hydroxytetracosenoyl-CoA(4-) → H+ + NADH + 3-oxo-docosa-7,10,13,16-all-cis-tetraenoyl-coa | peroxisome | - | Hsd17b4 or Ehhadh | -
acetyl-CoA C-acyltransferase (n-9,C24:1) | CoA + 3-oxo-docosa-7,10,13,16-all-cis-tetraenoyl-coa → acetyl-coa + Docosenoyl-CoA | peroxisome | - | LOC100754813 or LOC100753943 | -
Acyl Coenzyme A Oxidase | o2 + 13z-eicosenoyl coenzyme a → hydrogen peroxide + trans,cis-2,13-eicosadienoyl coenzyme a | peroxisome | - | Acox3 or Acox1 | -
Enoyl Coenzyme A Hydratase | h2o + trans,cis-2,13-eicosadienoyl coenzyme a → 3(s)-hydroxy-13-cis-eicosenoyl coenzyme a | peroxisome | - | Ehhadh | -
3-Hydroxyacyl Coenzyme A Dehydrogenase | NAD+ + 3(s)-hydroxy-13-cis-eicosenoyl coenzyme a → H+ + NADH + (13Z)-3-oxoicosenoyl-CoA(4-) | peroxisome | - | Hsd17b4 or Ehhadh | -
Acetyl Coenzyme A C-Acyltransferase | CoA + (13Z)-3-oxoicosenoyl-CoA(4-) → acetyl-coa + cis-vaccenoyl CoA | peroxisome | - | LOC100754813 | -
Enoyl Coenzyme A Hydratase | 6 h2o + 6 CoA + 6 NAD+ + 5 FAD + 9e-tetradecenoyl coenzyme a → 7 acetyl-coa + 6 H+ + 6 NADH + 5 FADH2 | mitochondrion | - | Hsd17b10 or Acadvl or Acadl or Acadm or Echs1 or Hadhb or Acaa2 or Acad9 | -
Enoyl Coenzyme A Hydratase | 8 h2o + 8 CoA + 8 NAD+ + 7 FAD + 13z-octadecenoyl coenzyme a → 9 acetyl-coa + 8 H+ + 8 NADH + 7 FADH2 | mitochondrion | - | Hsd17b10 or Acadvl or Acadl or Acadm or Echs1 or Hadhb or Acaa2 or Acad9 | -
Enoyl Coenzyme A Hydratase | 8 h2o + 8 CoA + 8 NAD+ + 7 FAD + 9e-octadecenoic acid → 9 acetyl-coa + 8 H+ + 8 NADH + 7 FADH2 | mitochondrion | - | Hsd17b10 or Acadvl or Acadl or Acadm or Echs1 or Hadhb or Acaa2 or Acad9 | -
Enoyl Coenzyme A Hydratase | 8 h2o + 8 CoA + 8 NAD+ + 7 FAD + (7Z)-octadecenoyl-CoA → 9 acetyl-coa + 8 H+ + 8 NADH + 7 FADH2 | mitochondrion | - | Hsd17b10 or Acadvl or Acadl or Acadm or Echs1 or Hadhb or Acaa2 or Acad9 | -
Enoyl Coenzyme A Hydratase | 9 h2o + 9 CoA + 9 NAD+ + 8 FAD + 9z-eicosenoyl coenzyme a → 10 acetyl-coa + 9 H+ + 9 NADH + 8 FADH2 | mitochondrion | - | Hsd17b10 or Acadvl or Acadl or Acadm or Echs1 or Hadhb or Acaa2 or Acad9 | -
Enoyl Coenzyme A Hydratase | 9 h2o + 9 CoA + 9 NAD+ + 7 FAD + 8z,11z-eicosadienoyl coenzyme a → 10 acetyl-coa + 9 H+ + 9 NADH + 7 FADH2 | mitochondrion | - | Hsd17b10 or Acadvl or Acadl or Acadm or Echs1 or Hadhb or Acaa2 or Acad9 | -
Enoyl Coenzyme A Hydratase | 9 h2o + 9 CoA + 9 NAD+ + 6 FAD + 5z,8z,11z-eicosatrienoyl coenzyme a → 10 acetyl-coa + 9 H+ + 9 NADH + 6 FADH2 | mitochondrion | - | Hsd17b10 or Acadvl or Acadl or Acadm or Echs1 or Hadhb or Acaa2 or Acad9 | -
Enoyl Coenzyme A Hydratase | 10 h2o + 10 CoA + 10 NAD+ + 9 FAD + 11z-docosenoyl coenzyme a → 11 acetyl-coa + 10 H+ + 10 NADH + 9 FADH2 | mitochondrion | - | Hsd17b10 or Acadvl or Acadl or Acadm or Echs1 or Hadhb or Acaa2 or Acad9 | -
Enoyl Coenzyme A Hydratase | 9 h2o + 9 CoA + 9 NAD+ + 7 FAD + (11z,14z)-icosadienoyl coenzyme a → 10 acetyl-coa + 9 H+ + 9 NADH + 7 FADH2 | mitochondrion | - | Hsd17b10 or Acadvl or Acadl or Acadm or Echs1 or Hadhb or Acaa2 or Acad9 | -
Enoyl Coenzyme A Hydratase | 10 h2o + 10 CoA + 10 NAD+ + 8 FAD + 13z,16z-docosadienoyl coenzyme a → 11 acetyl-coa + 10 H+ + 10 NADH + 8 FADH2 | mitochondrion | - | Hsd17b10 or Acadvl or Acadl or Acadm or Echs1 or Hadhb or Acaa2 or Acad9 | -
Enoyl Coenzyme A Hydratase | 10 h2o + 10 CoA + 10 NAD+ + 7 FAD + 10z,13z,16z-docosatrienoyl coenzyme a → 11 acetyl-coa + 10 H+ + 10 NADH + 7 FADH2 | mitochondrion | - | Hsd17b10 or Acadvl or Acadl or Acadm or Echs1 or Hadhb or Acaa2 or Acad9 | -
Enoyl Coenzyme A Hydratase | 9 h2o + 9 CoA + 9 NAD+ + 6 FAD + 11z,14z,17z-eicosatrienoyl coenzyme a → 10 acetyl-coa + 9 H+ + 9 NADH + 6 FADH2 | mitochondrion | - | Hsd17b10 or Acadvl or Acadl or Acadm or Echs1 or Hadhb or Acaa2 or Acad9 | -
Enoyl Coenzyme A Hydratase | 10 h2o + 10 CoA + 10 NAD+ + 7 FAD + 13z,16z,19z-docosatrienoyl coenzyme a → 11 acetyl-coa + 10 H+ + 10 NADH + 7 FADH2 | mitochondrion | - | Hsd17b10 or Acadvl or Acadl or Acadm or Echs1 or Hadhb or Acaa2 or Acad9 | -
Enoyl Coenzyme A Hydratase | 10 h2o + 10 CoA + 10 NAD+ + 6 FAD + 10z,13z,16z,19z-docosatetraenoyl coenzyme a → 11 acetyl-coa + 10 H+ + 10 NADH + 6 FADH2 | mitochondrion | - | Hsd17b10 or Acadvl or Acadl or Acadm or Echs1 or Hadhb or Acaa2 or Acad9 | -
lipase, extracellular | h2o + Diacylglycerol → H+ + rtotal c + monoacylglycerol 2 | extracellular space | - | Lipe | -
Acylglycerol Lipase, extracellular | h2o + monoacylglycerol 2 → H+ + glycerol + r total 2 position | extracellular space | - | Lipe | -
EC:6.2.1.3 | CoA + atp c10h12n5o13p3 + octadecenoate (n-c18:1) → amp c10h12n5o7p + diphosphate + 9-octadecenoyl-coa; cis-9-octadecenoyl-coa | endoplasmic reticulum | - | LOC100773414 or Slc27a6 or Slc27a3 or Slc27a4 or Acsl1 or Slc27a2 or Acsl3 | -
fatty-acyl-CoA elongase (n-C20:1CoA) | H+ + 9-octadecenoyl-coa; cis-9-octadecenoyl-coa + malonyl-coa → co2 + CoA + (11Z)-3-oxoicosa-11-enoyl-CoA | endoplasmic reticulum | - | Elovl5 or LOC100763438 | -
Hydroxysteroid 17-Beta Dehydrogenase 2 (n-C20:1CoA) | H+ + NADPH + (11Z)-3-oxoicosa-11-enoyl-CoA ⇌ NADP+ + 3(s)-hydroxy-11-cis-eicosenoyl-coa | endoplasmic reticulum | - | - | -
Hydroxy-Acyl-CoA Dehydrogenase (n-C20:1CoA) | 3(s)-hydroxy-11-cis-eicosenoyl-coa ⇌ h2o + trans,cis-2,11-eicosadienoyl-coa | endoplasmic reticulum | - | Ehhadh | -
Trans-2,3-Enoyl-CoA Reductase (n-C20:1CoA) | H+ + NADPH + trans,cis-2,11-eicosadienoyl-coa ⇌ NADP+ + cis-13-eicosenoyl-coa | endoplasmic reticulum | - | Tecr or Tecrl | -
fatty-acyl-CoA elongase (n-C22:1CoA) | H+ + malonyl-coa + cis-13-eicosenoyl-coa → co2 + CoA + 3-oxo-13cis-docosenoyl-coa | endoplasmic reticulum | - | Elovl1 or Elovl7 or Elovl5 or Elovl4 or Elovl3 or Elovl2 or LOC100763438 | -
transport into the mitochondria from cytosol (carnitine) | propionyl-carnitine [cytosol] → propionyl-carnitine [mitochondrion] | several | - | Slc25a20 | -
carnitine O-aceyltransferase, mitochondrial | CoA + propionyl-carnitine → propanoyl-coa + l-carnitine | mitochondrion | - | Crat | -
Phytanoyl-CoA dioxygenase, peroxisomal | o2 + 2-oxoglutarate + phytanoyl-coa(4-) → co2 + succinate + 2-hydroxyphytanoyl-coa | peroxisome | 1.14.11.18 | Phyh | -
2-Hydroxyphytanoyl Coenzyme A Lyase | 2-hydroxyphytanoyl-coa → formyl-coa(4-) + pristanal c | peroxisome | 4.1.2 | Hacl1 | -
aldehyde dehydrogenase (pristanal, NAD) | h2o + NAD+ + pristanal c ⇌ 2 H+ + NADH + pristanic acid | peroxisome | - | - | -
RE0578 | h2o + docosanoyl coenzyme a ⇌ CoA + H+ + behenate, docosanoate | mitochondrion | - | LOC100772859 or Acot7 | -
Alpha-Methylacyl Coenzyme A Racemase | 25(s)-trihydroxycoprostanoyl coenzyme a ⇌ (25r)-3alpha,7alpha,12alpha-trihydroxy-5beta-cholestan-26-oyl coenzyme a | mitochondrion | - | LOC100758278 | -
Alpha-Methylacyl Coenzyme A Racemase | 25(s)-trihydroxycoprostanoyl coenzyme a ⇌ 3alpha,7alpha,12alpha-trihydroxy-5beta-cholestanoyl-coa | peroxisome | - | LOC100758278 | -
3-hydroxyacyl-CoA dehydratase (n-6,C20:3) | h2o + (2E,8Z,11Z,14Z)-icosatetraenoyl-CoA(4-) ⇌ 3(s)-hydroxy-dihomo-gama-linolenoyl coenzyme a | peroxisome | - | Ehhadh | -
3-hydroxyacyl-CoA dehydrogenase (n-6,C20:3) | NAD+ + 3(s)-hydroxy-dihomo-gama-linolenoyl coenzyme a → H+ + NADH + 3-oxo-dihomo-gama-linolenoyl-coa | peroxisome | - | Hsd17b4 or Ehhadh | -
acetyl-CoA C-acyltransferase (n-6,C20:3) | CoA + 3-oxo-dihomo-gama-linolenoyl-coa → acetyl-coa + gamma-linolenoyl-coa | peroxisome | - | LOC100754813 or LOC100753943 or Scp2 | -
acyl-CoA oxidase (n-6,C18:3) | o2 + gamma-linolenoyl-coa → hydrogen peroxide + (2Z,6Z,9Z,12Z)-octadecatetraenoyl-CoA | peroxisome | - | Acox1 | -
peroxisomal acyl-CoA thioesterase (C18:31) | h2o + gamma-linolenoyl-coa → H+ + CoA + gamma-linolenate | peroxisome | - | Them5 or LOC100773433 | -
fatty-acid--CoA ligase (n-C18:31) | CoA + atp c10h12n5o13p3 + gamma-linolenate → diphosphate + amp c10h12n5o7p + gamma-linolenoyl-coa | peroxisome | - | Acsl1 or Acsl3 or Acsl4 or Acsl5 or Acsl6 or Acsbg1 or Acsbg2 or LOC100773414 | -
Enoyl Coenzyme A Hydratase | h2o + trans-2-cis-8-tetradecadienoyl coenzyme a ⇌ (3s)-3-hydroxy-cis-8-tetradecenoyl coenzyme a | mitochondrion | - | Echs1 or Hadha or Ehhadh | -
3-Hydroxyacyl Coenzyme A Dehydrogenase | NAD+ + (3s)-3-hydroxy-cis-8-tetradecenoyl coenzyme a ⇌ H+ + NADH + 3-oxo-cis-8-tetradecenoyl coenzyme a | mitochondrion | - | Hadha or Ehhadh or Hadh or Hsd17b10 or Hadhb | -
Long-Chain-Fatty-Acid- Coenzyme A Ligase | CoA + atp c10h12n5o13p3 + alpha-linolenic acid, c18:3, n-3 ⇌ amp c10h12n5o7p + diphosphate + (9Z,12Z,15Z-Octadecatrienoyl) coenzyme A | endoplasmic reticulum | - | Slc27a2 or Acsl3 | -
Acyl Coenzyme A Oxidase | o2 + 25(s)-trihydroxycoprostanoyl coenzyme a → hydrogen peroxide + 3alpha,7alpha,12alpha-trihydroxy-5beta-cholest-24-enoyl coenzyme a | mitochondrion | - | Acox1 | -
Acyl Coenzyme A Oxidase | o2 + 25(s)-trihydroxycoprostanoyl coenzyme a → hydrogen peroxide + 3alpha,7alpha,12alpha-trihydroxy-5beta-cholest-24-enoyl-coa | peroxisome | - | Acox3 or Acox1 | -
Palmitate:CoA ligase (AMP-forming) Fatty acid metabolism EC:6.2.1.3 | CoA + atp c10h12n5o13p3 + hexadecanoate (n-c16:0) → amp c10h12n5o7p + diphosphate + palmitoyl-coa (n-c16:0coa) | endoplasmic reticulum | 6.2.1.3 | Acsl4 or Acsl3 or Acsbg2 or Slc27a2 or Acsl1 or Acsl6 or Acsl5 | -
palmitoyl-CoA desaturase (n-C16:0CoA -> n-C16:1CoA) | o2 + 2 H+ + 2 ferrocytochrome b5 + palmitoyl-coa (n-c16:0coa) → 2 h2o + 2 ferricytochrome b5 + hexadec-2-enoyl-CoA | endoplasmic reticulum | - | Scd5 | -
fatty-acyl-CoA elongase (n-C18:1CoA) | H+ + hexadec-2-enoyl-CoA + malonyl-coa → co2 + CoA + 3-oxo-(9Z)-octadecenoyl-CoA | endoplasmic reticulum | - | LOC100763438 or Elovl5 | -
Hydroxysteroid 17-Beta Dehydrogenase 2 (n-C18:1CoA) | H+ + NADPH + 3-oxo-(9Z)-octadecenoyl-CoA ⇌ NADP+ + (S)-3-hyroxy-(9Z)-octadecenoyl-CoA | endoplasmic reticulum | - | - | -
Hydroxy-Acyl-CoA Dehydrogenase (n-C18:1CoA) | (S)-3-hyroxy-(9Z)-octadecenoyl-CoA ⇌ h2o + (2E,9Z)-octadecadienoyl-CoA(4-) | endoplasmic reticulum | - | Ehhadh | -
fatty-acyl-CoA elongase (n-C18:0CoA) | H+ + palmitoyl-coa (n-c16:0coa) + malonyl-coa → co2 + CoA + 3-oxooctadecanoyl-coa(4-) | endoplasmic reticulum | 2.3.1.199 | Elovl1 or Elovl7 or Elovl3 or Elovl4 | -
Hydroxysteroid 17-Beta Dehydrogenase 2 (n-C18:0CoA) | H+ + NADPH + 3-oxooctadecanoyl-coa(4-) ⇌ NADP+ + 3-hydroxyoctadecanoyl-coa(4-) | endoplasmic reticulum | 1.1.1.211, 1.1.1.330 | Hsd17b2 or Hsd17b12 | -
Hydroxy-Acyl-CoA Dehydrogenase (n-C18:0CoA) | 3-hydroxyoctadecanoyl-coa(4-) ⇌ h2o + trans-octadec-2-enoyl-coa | endoplasmic reticulum | - | Hacd2 or Hacd1 | -
Octanoyl-CoA:L-carnitine O-octanoyltransferase EC:2.3.1.137 | CoA + octanoyl carnitine → l-carnitine + octanoyl-coa (n-c8:0coa) | mitochondrion | - | Crat or Cpt2 | -
(5-Glutamyl)-peptide:amino-acid 5-glutamyltransferase Arachidonic acid metabolism EC:2.3.2.2 | h2o + leukotriene c4 er ⇌ l-glutamate(1-) + leukotriene d4 er | cytosol | 3.4.19.14 | Ggt5 or Ggt1 | -
3-hydroxyacyl-CoA dehydrogenase (n-C10:0) | NAD+ + (s)-3-hydroxydecanoyl-coa → H+ + NADH + 3-oxodecanoyl-coa | mitochondrion | - | Hadha or Ehhadh or Hadh or Hsd17b10 or Hadhb | -
acetyl-CoA C-acyltransferase (n-C10:0) | CoA + 3-oxodecanoyl-coa → acetyl-coa + octanoyl-coa (n-c8:0coa) | mitochondrion | - | Acaa2 or Hadhb or Scp2 | -
EC:6.2.1.3 | CoA + atp c10h12n5o13p3 + hexadecenoate (n-c16:1) → amp c10h12n5o7p + diphosphate + trans-hexadec-2-enoyl-coa | endoplasmic reticulum | - | Acsl4 or Acsl3 or Acsbg2 or Slc27a2 or Acsl1 or Acsl6 or Acsl5 | -
Long-Chain-Fatty-Acid---Coa Ligase | 8 H+ + CoA + stearidonic acid c18:4, n-3 + atp c10h12n5o13p3 → amp c10h12n5o7p + diphosphate + stearoyl-coa (n-c18:0coa) | endoplasmic reticulum | - | Slc27a1 or Slc27a4 or Acsl4 or Acsl3 or Acsbg2 or Slc27a2 or Acsl1 or Acsl6 or Acsl5 or Acsbg1 or Slc27a3 | -
EC:6.2.1.3 | CoA + atp c10h12n5o13p3 + octadecenoate (n-c18:1) → amp c10h12n5o7p + diphosphate + octadecenoyl-coa (n-c18:1coa) | endoplasmic reticulum | - | Acsl4 or Acsl3 or Acsbg2 or Slc27a2 or Acsl1 or Acsl6 or Acsl5 | -
RE3224 | H+ + octadecenoyl-coa (n-c18:1coa) + malonyl-coa → co2 + CoA + (11Z)-3-oxoicosa-11-enoyl-CoA | endoplasmic reticulum | - | LOC100763438 or Elovl5 | -
EC:6.2.1.3 | CoA + atp c10h12n5o13p3 + Linoleic Acid → amp c10h12n5o7p + diphosphate + linoleic coenzyme a | endoplasmic reticulum | 6.2.1.3 | Acsl4 or Acsl3 or Acsbg2 or Slc27a2 or Acsl1 or Acsl6 or Acsl5 | -
RE3161R | H+ + linoleic coenzyme a + malonyl-coa → co2 + CoA + 3-oxoeicosa-cis,cis-11,14-dienoyl coenzyme a | endoplasmic reticulum | - | Elovl1 or Elovl2 or Elovl3 or Elovl4 or Elovl5 or LOC100763438 or Elovl7 | -
RE3162R | H+ + NADPH + 3-oxoeicosa-cis,cis-11,14-dienoyl coenzyme a ⇌ NADP+ + (3s)-hydroxy-eicosa-cis,cis-11,14-dienoyl coenzyme a | endoplasmic reticulum | - | Tecr | -
RE3163R | (3s)-hydroxy-eicosa-cis,cis-11,14-dienoyl coenzyme a ⇌ h2o + trans,cis,cis-2,11,14-eicosatrienoyl coenzyme a | endoplasmic reticulum | - | Ehhadh | -
linoleoyl-CoA:L-carnitine O-linoleoyltransferase | l-carnitine + linoleic coenzyme a ⇌ CoA + linoleyl carnitine | endoplasmic reticulum | - | Cpt1a and Cpt2 | -
EC:6.2.1.3 | CoA + atp c10h12n5o13p3 + alpha-linolenic acid, c18:3, n-3 → amp c10h12n5o7p + diphosphate + gamma-linolenoyl-coa | endoplasmic reticulum | - | Acsl4 or Acsl3 or Acsbg2 or Slc27a2 or Acsl1 or Acsl6 or Acsl5 | -
fatty-acyl-CoA elongase (n-C20:31CoA) | H+ + gamma-linolenoyl-coa + malonyl-coa → co2 + CoA + 3-oxo-dihomo-gama-linolenoyl-coa | endoplasmic reticulum | - | Elovl7 or Elovl5 | -
Hydroxysteroid 17-Beta Dehydrogenase 2 (n-C20:31CoA) | H+ + NADPH + 3-oxo-dihomo-gama-linolenoyl-coa ⇌ NADP+ + 3(s)-hydroxy-dihomo-gama-linolenoyl coenzyme a | endoplasmic reticulum | - | Hsd17b12 | -
Hydroxy-Acyl-CoA Dehydrogenase (n-C20:31CoA) | 3(s)-hydroxy-dihomo-gama-linolenoyl coenzyme a ⇌ h2o + (2E,8Z,11Z,14Z)-icosatetraenoyl-CoA(4-) | endoplasmic reticulum | - | Hacd3 or Hacd2 or Hacd1 or Hacd4 | -
EC:6.2.1.3 | CoA + atp c10h12n5o13p3 + gamma-linolenic acid → amp c10h12n5o7p + diphosphate + gamma-linolenoyl-coa | endoplasmic reticulum | - | Acsl4 or Acsl3 or Acsbg2 or Slc27a2 or Acsl1 or Acsl6 or Acsl5 | -
EC:6.2.1.3 | CoA + atp c10h12n5o13p3 + arachidonic acid → amp c10h12n5o7p + diphosphate + c20:4-coa | endoplasmic reticulum | 6.2.1.15 | Acsl4 or Acsl3 or Acsbg2 or Slc27a2 or Acsl1 or Acsl6 or Acsl5 | -
EC:6.2.1.3 | CoA + atp c10h12n5o13p3 + hexadecenoate (n-c16:1) → amp c10h12n5o7p + diphosphate + hexadec-2-enoyl-CoA | endoplasmic reticulum | - | Acsl4 or Acsl3 or Acsbg2 or Slc27a2 or Acsl1 or Acsl6 or Acsl5 | -
Malonoyl-CoA:L-carnitine O-malonoyltransferase | H+ + l-carnitine + malonyl-coa ⇌ CoA + Malonylcarnitine | endoplasmic reticulum | - | Cpt1a or Cpt2 | -
Malonoyl-CoA:L-carnitine O-malonoyltransferase | CoA + Malonylcarnitine → H+ + l-carnitine + malonyl coa c24h33n7o19p3s | mitochondrion | - | Crat or Cpt2 | -
Malonyl-CoA Decarboxylase, mitochondrial | H+ + malonyl coa c24h33n7o19p3s → acetyl-coa + co2 | mitochondrion | 4.1.1.9 | Mlycd | -
Malonoyl-CoA:L-carnitine O-malonoyltransferase | CoA + Malonylcarnitine → H+ + l-carnitine + malonyl coa c24h33n7o19p3s | peroxisome | - | Crat or Crot | -
carnitine dimethyl nonanoyl transferase, revsible, peroxisomal | l-carnitine + 4,8 dimethylnonanoyl-coa ⇌ CoA + 4,8 dimethylnonanoyl carnitine | peroxisome | - | Crat or Crot | -
carnitine O-aceyltransferase, peroxisomal | l-carnitine + propanoyl-coa ⇌ CoA + propionyl-carnitine | peroxisome | - | Crat | -
linoleoyl-CoA:L-carnitine O-linoleoyltransferase | l-carnitine + linoleic coenzyme a → CoA + linoleyl carnitine | peroxisome | - | Cpt1a and Cpt2 | -
Malonyl-CoA Decarboxylase peroxisomal | H+ + malonyl coa c24h33n7o19p3s → acetyl-coa + co2 | peroxisome | 4.1.1.9 | Mlycd | -
mitochondrial acyl-CoA thioesterase (C18:4) | h2o + glutaryl coenzyme a → CoA + H+ + glutarate | mitochondrion | - | Acot9 or Acot13 or Them4 | -
3-hydroxyacyl-CoA dehydratase (pristanoyl-CoA) | h2o + trans-2,3-dehydropristanoyl coenzyme a ⇌ 3(r)-hydroxy-pristanoyl-coa | peroxisome | - | Hsd17b4 or Ehhadh | -
3-hydroxyacyl-CoA dehydrogenase (pristanoyl-CoA) | NAD+ + 3(r)-hydroxy-pristanoyl-coa → H+ + NADH + 3-ketopristanoyl-coa | peroxisome | - | Hsd17b4 or Ehhadh | -
propanoyl-CoA C-acyltransferase (pristanoyl-CoA) | CoA + 3-ketopristanoyl-coa → propanoyl-coa + 4,8,12-Trimethyltridecanoyl-CoA | peroxisome | - | Scp2 or Scp2d1 | -
Propionyl Coenzyme A C2-Trimethyltridecanoyltransferase | CoA + 3-oxo-(2s,6r,10r)-trimethyl-hendecanoyl-coa ⇌ 4,8 dimethylnonanoyl-coa + propanoyl-coa | peroxisome | - | Scp2 | -
alpha-Methylacyl-CoA racemase (trimethyltridecanoyl-CoA) | 4,8,12-Trimethyltridecanoyl-CoA ⇌ (4s,8r,12r)-trimethyl tridecanoyl-coa | peroxisome | - | LOC100758278 | -
acyl-CoA oxidase (trimethyltridecanoyl-CoA) | o2 + (4s,8r,12r)-trimethyl tridecanoyl-coa → hydrogen peroxide + (4r,8r,12r)-trimethyl-2e-tridecenoyl coenzyme a | peroxisome | - | Acox3 | -
3-hydroxyacyl-CoA dehydratase (trimethyltridecanoyl-CoA) | h2o + (4r,8r,12r)-trimethyl-2e-tridecenoyl coenzyme a ⇌ 3(r)-hydroxy-(4r,8r,12r)-trimethyl-tridecanoyl coenzyme a | peroxisome | - | Hsd17b4 or Ehhadh | -
3-hydroxyacyl-CoA dehydrogenase (trimethyltridecanoyl-CoA) | NAD+ + 3(r)-hydroxy-(4r,8r,12r)-trimethyl-tridecanoyl coenzyme a → H+ + NADH + 3-oxo-(4r,8r,12r)-trimethyl-tridecanoyl coenzyme a | peroxisome | - | Hsd17b4 or Ehhadh | -
acetyl-CoA C-acyltransferase (trimethyltridecanoyl-CoA) | CoA + 3-oxo-(4r,8r,12r)-trimethyl-tridecanoyl coenzyme a → acetyl-coa + (2r,6r,10r)-trimethyl-hendecanoyl coenzyme a | peroxisome | - | LOC100754813 or LOC100753943 | -
alpha-Methylacyl-CoA racemase (trimethyl-tridecanoyl-CoA) | (2r,6r,10r)-trimethyl-hendecanoyl coenzyme a ⇌ (2s,6r,10r)-trimethyl-hendecanoyl coenzyme a | peroxisome | - | LOC100758278 | -
acyl-CoA oxidase (trimethyl-tridecanoyl-CoA) | o2 + (2s,6r,10r)-trimethyl-hendecanoyl coenzyme a → hydrogen peroxide + (2s,6r,10r)-trimethyl-(2e)-hendecenoyl-coa | peroxisome | - | Acox3 | -
3-hydroxyacyl-CoA dehydratase (trimethyl-tridecanoyl-CoA) | h2o + (2s,6r,10r)-trimethyl-(2e)-hendecenoyl-coa ⇌ 3(r)-hydroxy-(2s,6r,10)-trimethyl-hendecanoyl-coa | peroxisome | - | Hsd17b4 or Ehhadh | -
3-hydroxyacyl-CoA dehydrogenase (trimethyl-tridecanoyl-CoA) | NAD+ + 3(r)-hydroxy-(2s,6r,10)-trimethyl-hendecanoyl-coa → H+ + NADH + 3-oxo-(2s,6r,10r)-trimethyl-hendecanoyl-coa | peroxisome | - | Hsd17b4 or Ehhadh | -
propanoyl-CoA C-acyltransferase (trimethyltridecanoyl-CoA) | CoA + 3-oxo-(2s,6r,10r)-trimethyl-hendecanoyl-coa → 4,8 dimethylnonanoyl-coa + propanoyl-coa | peroxisome | - | Scp2 or Scp2d1 | -
3-Hydroxyacyl Coenzyme A Dehydrogenase | NAD+ + 3(r)-hydroxy-(2s,6r,10)-trimethyl-hendecanoyl coenzyme a ⇌ H+ + NADH + 3-oxo-(2s,6r,10r)-trimethyl-hendecanoyl-coa | peroxisome | - | Hsd17b4 or Ehhadh | -
Alpha-Methylacyl Coenzyme A Racemase | (2s,6r,10r)-trimethyl-hendecanoyl coenzyme a ⇌ (2r,6r,10r)-trimethyl-hendecanoyl coenzyme a | peroxisome | - | LOC100758278 | -
Acyl Coenzyme A Oxidase | o2 + (2s,6r,10r)-trimethyl-hendecanoyl coenzyme a → hydrogen peroxide + (2s,6r,10r)-trimethyl-2e-hendecenoyl coenzyme a | peroxisome | - | Acox3 or Acox1 | -
Enoyl Coenzyme A Hydratase | h2o + (2s,6r,10r)-trimethyl-2e-hendecenoyl coenzyme a ⇌ 3(r)-hydroxy-(2s,6r,10)-trimethyl-hendecanoyl coenzyme a | peroxisome | - | Ehhadh | -
3-Hydroxyacyl Coenzyme A Dehydrogenase | NAD+ + 3(r)-hydroxy-pristanoyl-coa ⇌ H+ + NADH + 3-oxopristanoyl coenzyme a | peroxisome | - | Hsd17b4 or Ehhadh | -
4, 8, 12-Trimethyltridecanoyl Coenzyme A:Propanoyl Coenzyme A C2-4, 8, 12-Trimethyltridecanoyltransferase | CoA + 3-oxopristanoyl coenzyme a → propanoyl-coa + 4,8,12-Trimethyltridecanoyl-CoA | peroxisome | - | LOC100754813 or Myo5b | -
acyl-CoA oxidase (n-6,C16:2) | o2 + cis,cis-palmito-7,10-dienoyl coenzyme a → hydrogen peroxide + trans,cis,cis-2,7,10-hexadecatrienoyl-coa | peroxisome | - | Acox1 | -
3-hydroxyacyl-CoA dehydratase (n-6,C16:2) | h2o + trans,cis,cis-2,7,10-hexadecatrienoyl-coa ⇌ (3S)-3-Hydroxy-cis,cis-palmito-7,10-dienoyl-CoA | peroxisome | - | Hsd17b4 or Ehhadh | -
3-hydroxyacyl-CoA dehydrogenase (n-6,C16:2) | NAD+ + (3S)-3-Hydroxy-cis,cis-palmito-7,10-dienoyl-CoA → H+ + NADH + 3-oxo-(7Z,10Z)-hexadecadienoyl-CoA | peroxisome | - | Hsd17b4 or Ehhadh | -
acetyl-CoA C-acyltransferase (n-6,C16:2) | CoA + 3-oxo-(7Z,10Z)-hexadecadienoyl-CoA → acetyl-coa + cis,cis-myristo-5,8-dienoyl coenzyme a | peroxisome | - | LOC100754813 or LOC100753943 | -
acyl-CoA oxidase (n-6,C18:2) | o2 + linoleic coenzyme a → hydrogen peroxide + trans,cis,cis-2,9,12-octadecatrienoyl coenzyme a | peroxisome | - | Acox1 | -
3-hydroxyacyl-CoA dehydratase (n-6,C18:2) | h2o + trans,cis,cis-2,9,12-octadecatrienoyl coenzyme a ⇌ (3S)-3-Hydroxylinoleoyl-CoA | peroxisome | - | Hsd17b4 or Ehhadh | -
3-hydroxyacyl-CoA dehydrogenase (n-6,C18:2) | NAD+ + (3S)-3-Hydroxylinoleoyl-CoA → H+ + NADH + 3-oxolinoleoyl-coa; 3-oxo-(9z,12z)-9,12-octadecadienoyl coa | peroxisome | - | Hsd17b4 or Ehhadh | -
acetyl-CoA C-acyltransferase (n-6,C18:2) | CoA + 3-oxolinoleoyl-coa; 3-oxo-(9z,12z)-9,12-octadecadienoyl coa → acetyl-coa + cis,cis-palmito-7,10-dienoyl coenzyme a | peroxisome | - | LOC100754813 or LOC100753943 | -
peroxisomal acyl-CoA thioesterase (C18:13) | h2o + linoleic coenzyme a → H+ + CoA + Linoleic Acid | peroxisome | - | Them5 or LOC100773433 | -
fatty-acid--CoA ligase (n-C18:21) | CoA + atp c10h12n5o13p3 + Linoleic Acid → diphosphate + amp c10h12n5o7p + linoleic coenzyme a | peroxisome | - | Acsl1 or Acsl3 or Acsl4 or Acsl5 or Acsl6 or Acsbg1 or Acsbg2 or LOC100773414 | -
peroxisomal acyl-CoA thioesterase (C18:32) | h2o + (9Z,12Z,15Z-Octadecatrienoyl) coenzyme A → H+ + CoA + alpha-linolenate | peroxisome | - | Them5 or LOC100773433 | -
fatty-acid--CoA ligase (n-C18:32) | CoA + atp c10h12n5o13p3 + alpha-linolenate → diphosphate + amp c10h12n5o7p + (9Z,12Z,15Z-Octadecatrienoyl) coenzyme A | peroxisome | - | Acsl1 or Acsl3 or Acsl4 or Acsl5 or Acsl6 or Acsbg1 or Acsbg2 or LOC100773414 | -
peroxisomal acyl-CoA thioesterase (C20:31) | h2o + dihomo-gamma-linolenyl coenzyme a → H+ + CoA + dihomo-gamma-linolenic acid (n-6) | peroxisome | - | Them5 or LOC100773433 | -
fatty-acid--CoA ligase (n-C20:3) | CoA + atp c10h12n5o13p3 + dihomo-gamma-linolenic acid (n-6) → diphosphate + amp c10h12n5o7p + dihomo-gamma-linolenyl coenzyme a | peroxisome | - | Acsl1 or Acsl3 or Acsl4 or Acsl5 or Acsl6 or Acsbg2 or LOC100773414 | -
alpha-Methylacyl-CoA racemase (pristanoyl-CoA) | pristanoyl-coa; 2,6,10,14-tetramethylpentadecanoyl-coa ⇌ (2s)-pristanoyl coenzyme a | peroxisome | - | LOC100758278 | -
Alpha-Methylacyl Coenzyme A Racemase | (2s)-pristanoyl coenzyme a ⇌ (2r)-pristanoyl coenzyme a | peroxisome | - | LOC100758278 | -
Alpha-Methylacyl Coenzyme A Racemase | (2r)-pristanoyl coenzyme a ⇌ pristanoyl-coa; 2,6,10,14-tetramethylpentadecanoyl-coa | peroxisome | - | LOC100758278 | -
acyl-CoA oxidase (pristanoyl-CoA) | o2 + (2s)-pristanoyl coenzyme a → hydrogen peroxide + trans-2,3-dehydropristanoyl coenzyme a | peroxisome | - | Acox3 or Acox1 | -
electron transfer flavoprotein | FADH2 + electron transfer flavoprotein oxidized → FAD + electron transfer flavoprotein reduced | mitochondrion | - | Etfa and Etfb | -
Electron transfer flavoprotein-ubiquinone oxidoreductase | ubiquinone-10 + electron transfer flavoprotein reduced → ubiquinol-10 + electron transfer flavoprotein oxidized | mitochondrion | - | Etfdh | -
fatty-acid--CoA ligase | atp c10h12n5o13p3 + CoA + Linoleic Acid → amp c10h12n5o7p + diphosphate + linoleic coenzyme a | cytosol | 6.2.1.3 | Acsl1 or Acsl3 or Acsbg1 or Acsl4 or Acsl6 or LOC100772169 or Acsbg2 or Acsl5 or LOC100773414 or Slc27a3 | -
acyl-CoA thioesterase (C18:13) | h2o + linoleic coenzyme a → H+ + CoA + Linoleic Acid | cytosol | - | Acot7 or Acot11 or Acot13 or LOC100773433 | -
Linoleoyl Coenzyme A, Ferrocytochrome B5:Oxygen Oxidoreductase (6, 7 Cis-Dehydrogenating) | H+ + o2 + NADPH + linoleic coenzyme a → 2 h2o + NADP+ + gamma-linolenoyl-coa | cytosol | - | Fads2 or Fads1 or Fads3 | -
acyl-CoA thioesterase (C18:31) | h2o + gamma-linolenoyl-coa → H+ + CoA + gamma-linolenic acid | cytosol | - | Acot7 or Acot11 or Acot13 or LOC100773433 | -
fatty-acid--CoA ligase | atp c10h12n5o13p3 + CoA + gamma-linolenic acid → amp c10h12n5o7p + diphosphate + gamma-linolenoyl-coa | cytosol | - | Acsl1 or Acsl3 or Acsbg1 or Acsl4 or Acsl6 or LOC100772169 or Acsbg2 or Acsl5 or LOC100773414 or Slc27a3 | -
fatty-acid--CoA ligase | atp c10h12n5o13p3 + CoA + dihomo-gamma-linolenic acid (n-6) → amp c10h12n5o7p + diphosphate + dihomo-gamma-linolenyl coenzyme a | cytosol | - | Acsl1 or Acsl3 or Acsl4 or Acsl5 or Acsl6 or Acsbg2 or LOC100773414 | -
acyl-CoA thioesterase (C20:31) | h2o + dihomo-gamma-linolenyl coenzyme a → H+ + CoA + dihomo-gamma-linolenic acid (n-6) | cytosol | - | Acot7 or Acot11 or Acot13 or LOC100773433 | -
HMR 2380 | H+ + o2 + NADPH + dihomo-gamma-linolenyl coenzyme a → 2 h2o + NADP+ + c20:4-coa | cytosol | - | Fads2 or Fads1 or Fads3 | -
acyl-CoA thioesterase (C20:4) | h2o + c20:4-coa → H+ + CoA + arachidonic acid | cytosol | - | Acot7 or Acot11 or Acot13 or LOC100773433 | -
fatty-acid--CoA ligase | atp c10h12n5o13p3 + CoA + arachidonic acid → amp c10h12n5o7p + diphosphate + c20:4-coa | cytosol | 6.2.1.15 | Acsl1 or Acsl5 or Acsl6 | -
fatty-acid--CoA ligase | atp c10h12n5o13p3 + CoA + docosa-4,7,10,13,16-pentaenoic acid (n-6) → amp c10h12n5o7p + diphosphate + docosa-4,7,10,13,16-pentaenoyl coenzyme a | cytosol | - | Acsl1 or Acsl3 or Slc27a2 or Slc27a2 or Acsl4 or Acsl6 or LOC100772169 or Acsbg2 or Acsl5 or LOC100773414 | -
Palmitoyl Coenzyme A Hydrolase | h2o + docosa-4,7,10,13,16-pentaenoyl coenzyme a → H+ + CoA + docosa-4,7,10,13,16-pentaenoic acid (n-6) | cytosol | - | LOC100753222 or LOC100753824 or Acot7 or Baat or LOC100756541 or Them5 or Them4 or LOC100772859 or LOC100773433 or LOC118238884 | -
fatty-acid--CoA ligase | atp c10h12n5o13p3 + CoA + cervonic acid, c22:6 n-3 → amp c10h12n5o7p + diphosphate + cervonyl coenzyme a | cytosol | - | Acsl3 or Acsl1 | -
acyl-coenzyme A thioesterase (n-C22:6CoA) | h2o + cervonyl coenzyme a → H+ + CoA + cervonic acid, c22:6 n-3 | cytosol | - | Acot7 or Acot11 or Acot13 or LOC100773433 | -
fatty-acid--CoA ligase | atp c10h12n5o13p3 + CoA + tetracosatetraenoic acid n-6 → amp c10h12n5o7p + diphosphate + tetracosatetraenoyl coenzyme a | cytosol | - | Slc27a1 or Slc27a2 or Slc27a3 or Slc27a4 or Slc27a5 or Slc27a6 | -
Palmitoyl Coenzyme A Hydrolase | h2o + tetracosatetraenoyl coenzyme a → H+ + CoA + tetracosatetraenoic acid n-6 | cytosol | - | LOC100753222 or LOC100753824 or Acot7 or Baat or LOC100756541 or Them5 or Them4 or LOC100772859 or LOC100773433 or LOC118238884 | -
fatty-acid--CoA ligase | atp c10h12n5o13p3 + CoA + tetracosapentaenoic acid, n-6 → amp c10h12n5o7p + diphosphate + tetracosapentaenoyl coenzyme a, n-6 | cytosol | - | Slc27a1 or Slc27a2 or Slc27a3 or Slc27a4 or Slc27a5 or Slc27a6 | -
Palmitoyl Coenzyme A Hydrolase | h2o + tetracosapentaenoyl coenzyme a, n-6 → H+ + CoA + tetracosapentaenoic acid, n-6 | cytosol | - | LOC100753222 or LOC100753824 or Acot7 or Baat or LOC100756541 or Them5 or Them4 or LOC100772859 or LOC100773433 or LOC118238884 | -
fatty-acid--CoA ligase | atp c10h12n5o13p3 + CoA + tetracosapentaenoic acid, n-3 → amp c10h12n5o7p + diphosphate + tetracosapentaenoyl coenzyme a, n-3 | cytosol | - | Slc27a1 or Slc27a2 or Slc27a3 or Slc27a4 or Slc27a5 or Slc27a6 | -
Palmitoyl Coenzyme A Hydrolase | h2o + tetracosapentaenoyl coenzyme a, n-3 → H+ + CoA + tetracosapentaenoic acid, n-3 | cytosol | - | LOC100753222 or LOC100753824 or Acot7 or Baat or LOC100756541 or Them5 or Them4 or LOC100772859 or LOC100773433 or LOC118238884 | -
fatty-acid--CoA ligase | atp c10h12n5o13p3 + CoA + tetracosahexaenoic acid, n-3 → amp c10h12n5o7p + diphosphate + tetracosahexaenoyl coenzyme a | cytosol | - | Slc27a1 or Slc27a2 or Slc27a3 or Slc27a4 or Slc27a5 or Slc27a6 | -
Palmitoyl Coenzyme A Hydrolase | h2o + tetracosahexaenoyl coenzyme a → H+ + CoA + tetracosahexaenoic acid, n-3 | cytosol | - | LOC100753222 or LOC100753824 or Acot7 or Baat or LOC100756541 or Them5 or Them4 or LOC100772859 or LOC100773433 or LOC118238884 | -
Long-Chain-Fatty-Acid Coenzyme A Ligase | atp c10h12n5o13p3 + CoA + 10z-heptadecenoic acid ⇌ amp c10h12n5o7p + diphosphate + 10z-heptadecenoyl coenzyme a | cytosol | - | Acsl4 or Acsbg1 or Acsl3 or Acsbg2 or Slc27a2 or Acsl1 or Acsl6 or Acsl5 | -
Palmitoyl Coenzyme A Hydrolase | h2o + 10z-heptadecenoyl coenzyme a → H+ + CoA + 10z-heptadecenoic acid | cytosol | - | LOC100753222 or LOC100753824 or Acot7 or Baat or LOC100756541 or Them5 or Them4 or LOC100772859 or LOC100773433 or LOC118238884 | -
Long-Chain-Fatty-Acid Coenzyme A Ligase | atp c10h12n5o13p3 + CoA + 9z-heptadecenoic acid ⇌ amp c10h12n5o7p + diphosphate + 9z-heptadecenoyl coenzyme a | cytosol | - | Acsl4 or Acsbg1 or Acsl3 or Acsbg2 or Slc27a2 or Acsl1 or Acsl6 or Acsl5 | -
Palmitoyl Coenzyme A Hydrolase | h2o + 9z-heptadecenoyl coenzyme a → H+ + CoA + 9z-heptadecenoic acid | cytosol | - | LOC100753222 or LOC100753824 or Acot7 or Baat or LOC100756541 or Them5 or Them4 or LOC100772859 or LOC100773433 or LOC118238884 | -
Long-Chain-Fatty-Acid Coenzyme A Ligase | atp c10h12n5o13p3 + CoA + tricosanoic acid ⇌ amp c10h12n5o7p + diphosphate + tricosanoyl coenzyme a | cytosol | - | Acsl4 or Acsbg1 or Acsl3 or Acsbg2 or Slc27a2 or Acsl1 or Acsl6 or Acsl5 | -
Palmitoyl Coenzyme A Hydrolase | h2o + tricosanoyl coenzyme a → H+ + CoA + tricosanoic acid | cytosol | - | LOC100753222 or LOC100753824 or Acot7 or Baat or LOC100756541 or Them5 or Them4 or LOC100772859 or LOC100773433 or LOC118238884 | -
Long-Chain-Fatty-Acid Coenzyme A Ligase | atp c10h12n5o13p3 + CoA + 11z,14z-eicosadienoic acid ⇌ amp c10h12n5o7p + diphosphate + cis,cis-11,14-eicosadienoyl-coa | cytosol | - | Acsl4 or Acsbg1 or Acsl3 or Acsbg2 or Slc27a2 or Acsl1 or Acsl6 or Acsl5 | -
Palmitoyl Coenzyme A Hydrolase | h2o + cis,cis-11,14-eicosadienoyl-coa → H+ + CoA + 11z,14z-eicosadienoic acid | cytosol | - | LOC100753222 or LOC100753824 or Acot7 or Baat or LOC100756541 or Them5 or Them4 or LOC100772859 or LOC100773433 or LOC118238884 | -

Subsystem: FATTY ACID METABOLISM